Transport, Inner Membrane in an organism or community that the file does not name
Subsystem of CL_bin_27_pep (JianfengLiu1/Biohydrogen_GEMs_iMeta), a genome-scale metabolic model of an organism or community that the file does not name. It holds 66 reactions and 16 genes.
The model file names no subsystems; reactions are grouped by the subsystem or pathway that their identifiers have in BiGG, VMH, KEGG or MetaCyc, so a group may be only a fragment of its pathway.

1. 1,2 diacylglycerol transport via flipping (periplasm to cytoplasm, n-C12:0)
   1,2-Diacyl-sn-glycerol (didodecanoyl, n-C12:0) [periplasm] -> 1,2-Diacyl-sn-glycerol (didodecanoyl, n-C12:0) [cytosol]

2. 1,2 diacylglycerol transport via flipping (periplasm to cytoplasm, n-C14:0)
   1,2-Diacyl-sn-glycerol (ditetradecanoyl, n-C14:0) [periplasm] -> 1,2-Diacyl-sn-glycerol (ditetradecanoyl, n-C14:0) [cytosol]

3. 2-Acyl-sn-glycero-3-phosphoethanolamine (n-C12:0) transporter via facilitated diffusion (periplasm)
   2-Acyl-sn-glycero-3-phosphoethanolamine (n-C12:0) [periplasm] -> 2-Acyl-sn-glycero-3-phosphoethanolamine (n-C12:0) [cytosol]

4. 2-Acyl-sn-glycero-3-phosphoethanolamine (n-C14:0) transporter via facilitated diffusion (periplasm)
   2-Acyl-sn-glycero-3-phosphoethanolamine (n-C14:0) [periplasm] -> 2-Acyl-sn-glycero-3-phosphoethanolamine (n-C14:0) [cytosol]

5. 2-Acyl-sn-glycero-3-phosphoethanolamine (n-C14:1) transporter via facilitated diffusion (periplasm)
   2-Acyl-sn-glycero-3-phosphoethanolamine (n-C14:1) [periplasm] -> 2-Acyl-sn-glycero-3-phosphoethanolamine (n-C14:1) [cytosol]

6. 2-Acyl-sn-glycero-3-phosphoethanolamine (n-C16:0) transporter via facilitated diffusion (periplasm)
   2-Acyl-sn-glycero-3-phosphoethanolamine (n-C16:0) [periplasm] -> 2-Acyl-sn-glycero-3-phosphoethanolamine (n-C16:0) [cytosol]

7. 2-Acyl-sn-glycero-3-phosphoethanolamine (n-C16:1) transporter via facilitated diffusion (periplasm)
   2-Acyl-sn-glycero-3-phosphoethanolamine (n-C16:1) [periplasm] -> 2-Acyl-sn-glycero-3-phosphoethanolamine (n-C16:1) [cytosol]

8. 2-Acyl-sn-glycero-3-phosphoethanolamine (n-C18:0) transporter via facilitated diffusion (periplasm)
   2-Acyl-sn-glycero-3-phosphoethanolamine (n-C18:0) [periplasm] -> 2-Acyl-sn-glycero-3-phosphoethanolamine (n-C18:0) [cytosol]

9. 2-Acyl-sn-glycero-3-phosphoethanolamine (n-C18:1) transporter via facilitated diffusion (periplasm)
   2-Acyl-sn-glycero-3-phosphoethanolamine (n-C18:1) [periplasm] -> 2-Acyl-sn-glycero-3-phosphoethanolamine (n-C18:1) [cytosol]

10. 2-Acyl-sn-glycero-3-phosphoglycerol (n-C12:0) transporter via facilitated diffusion (periplasm)
   2-Acyl-sn-glycero-3-phosphoglycerol (n-C12:0) [periplasm] -> 2-Acyl-sn-glycero-3-phosphoglycerol (n-C12:0) [cytosol]

11. 2-Acyl-sn-glycero-3-phosphoglycerol (n-C14:0) transporter via facilitated diffusion (periplasm)
   2-Acyl-sn-glycero-3-phosphoglycerol (n-C14:0) [periplasm] -> 2-Acyl-sn-glycero-3-phosphoglycerol (n-C14:0) [cytosol]

12. 2-Acyl-sn-glycero-3-phosphoglycerol (n-C14:1) transporter via facilitated diffusion (periplasm)
   2-Acyl-sn-glycero-3-phosphoglycerol (n-C14:1) [periplasm] -> 2-Acyl-sn-glycero-3-phosphoglycerol (n-C14:1) [cytosol]

13. 2-Acyl-sn-glycero-3-phosphoglycerol (n-C16:0) transporter via facilitated diffusion (periplasm)
   2-Acyl-sn-glycero-3-phosphoglycerol (n-C16:0) [periplasm] -> 2-Acyl-sn-glycero-3-phosphoglycerol (n-C16:0) [cytosol]

14. 2-Acyl-sn-glycero-3-phosphoglycerol (n-C16:1) transporter via facilitated diffusion (periplasm)
   2-Acyl-sn-glycero-3-phosphoglycerol (n-C16:1) [periplasm] -> 2-Acyl-sn-glycero-3-phosphoglycerol (n-C16:1) [cytosol]

15. 2-Acyl-sn-glycero-3-phosphoglycerol (n-C18:0) transporter via facilitated diffusion (periplasm)
   2-Acyl-sn-glycero-3-phosphoglycerol (n-C18:0) [periplasm] -> 2-Acyl-sn-glycero-3-phosphoglycerol (n-C18:0) [cytosol]

16. 2-Acyl-sn-glycero-3-phosphoglycerol (n-C18:1) transporter via facilitated diffusion (periplasm)
   2-Acyl-sn-glycero-3-phosphoglycerol (n-C18:1) [periplasm] -> 2-Acyl-sn-glycero-3-phosphoglycerol (n-C18:1) [cytosol]

17. Acetoacetate transport via proton symport  (periplasm)
   Acetoacetate [periplasm] + H+ [periplasm] -> Acetoacetate [cytosol] + H+ [cytosol]
   Genes: CL_bin_27_GM000005

18. Acetaldehyde reversible transport (periplasm)
   Acetaldehyde [periplasm] <-> Acetaldehyde [cytosol]
   Genes: none (spontaneous)

19. D-alanyl-D-alanine (DalaDala) transport via ABC system (periplasm)
   D-Alanyl-D-alanine [periplasm] + ATP [cytosol] + H2O [cytosol] -> ADP [cytosol] + D-Alanyl-D-alanine [cytosol] + H+ [cytosol] + Phosphate [cytosol]

20. L-aspartate transport in via proton symport (periplasm)
   L-Aspartate [periplasm] + H+ [periplasm] -> L-Aspartate [cytosol] + H+ [cytosol]
   Genes: CL_bin_27_GM000570

21. Butyrate transport via proton symport, reversible (periplasm)
   Butyrate (n-C4:0) [periplasm] + H+ [periplasm] -> Butyrate (n-C4:0) [cytosol] + H+ [cytosol]
   Genes: CL_bin_27_GM000005

22. Cadmium (Cd+2) transport out via proton antiport (periplasm)
   Cadmium [cytosol] + H+ [periplasm] + Potassium [periplasm] -> Cadmium [periplasm] + H+ [cytosol] + Potassium [cytosol]
   Genes: CL_bin_27_GM000137 or CL_bin_27_GM000251 or CL_bin_27_GM001030

23. CO2 transporter via diffusion (periplasm)
   CO2 [periplasm] <-> CO2 [cytosol]
   Genes: none (spontaneous)

24. Cobalt transport out via proton antiporter (periplasm)
   Co2+ [cytosol] + H+ [periplasm] + Potassium [periplasm] -> Co2+ [periplasm] + H+ [cytosol] + Potassium [cytosol]
   Genes: CL_bin_27_GM000137 or CL_bin_27_GM000251 or CL_bin_27_GM001030

25. Co transport via diffusion (periplasm to cytosol)
   Carbon monoxide [periplasm] <-> Carbon monoxide [cytosol]
   Genes: none (spontaneous)

26. D-alanine transport via ABC peptide transporter
   D-Alanine [periplasm] + ATP [cytosol] + H2O [cytosol] -> ADP [cytosol] + D-Alanine [cytosol] + H+ [cytosol] + Phosphate [cytosol]

27. D-alanine transport in via proton symport (periplasm)
   D-Alanine [periplasm] + H+ [periplasm] -> D-Alanine [cytosol] + H+ [cytosol]

28. L-glutamine transport via ABC system (periplasm), EC 3.6.3.21
   ATP [cytosol] + L-Glutamine [periplasm] + H2O [cytosol] -> ADP [cytosol] + L-Glutamine [cytosol] + H+ [cytosol] + Phosphate [cytosol]
   Genes: CL_bin_27_GM001269

29. L-glutamate transport via proton symport, reversible (periplasm)
   L-Glutamate [periplasm] + H+ [periplasm] -> L-Glutamate [cytosol] + H+ [cytosol]
   Genes: CL_bin_27_GM000570

30. Glycerol transport via channel (periplasm)
   Glycerol [cytosol] <-> Glycerol [periplasm]
   Genes: none (spontaneous)

31. H2O transport via diffusion (periplasm)
   H2O [periplasm] <-> H2O [cytosol]
   Genes: CL_bin_27_GM001063 (can also be spontaneous)

32. Hexanoate transport via proton symport, reversible (periplasm)
   H+ [periplasm] + Hexanoate (n-C6:0) [periplasm] -> H+ [cytosol] + Hexanoate (n-C6:0) [cytosol]
   Genes: CL_bin_27_GM000005

33. L-alanyl-D-glutamate transport in via proton symport (periplasm)
   L-alanine-D-glutamate [periplasm] + H+ [periplasm] -> L-alanine-D-glutamate [cytosol] + H+ [cytosol]
   Genes: CL_bin_27_GM000865

34. Lactose transport via proton aniport (periplasm)
   H+ [periplasm] + Lactose [cytosol] -> H+ [cytosol] + Lactose [periplasm]

35. Methanol reversible transport via diffusion (periplasm)
   Methanol [periplasm] <-> Methanol [cytosol]
   Genes: none (spontaneous)

36. Magnesium transport in via proton symport (periplasm)
   H+ [periplasm] + Magnesium [periplasm] -> H+ [cytosol] + Magnesium [cytosol]
   Genes: CL_bin_27_GM000455

37. Manganese transport in via permease (no H+)
   Manganese [cytosol] -> Manganese [periplasm]
   Genes: CL_bin_27_GM000245

38. Ammonia transport out via proton antiport
   H+ [periplasm] + Ammonium [cytosol] -> H+ [cytosol] + Ammonium [periplasm]
   Genes: CL_bin_27_GM000389

39. Nickel transport out via antiport (periplasm)
   H+ [periplasm] + Potassium [periplasm] + Nickel [cytosol] -> H+ [cytosol] + Potassium [cytosol] + Nickel [periplasm]
   Genes: CL_bin_27_GM000137 or CL_bin_27_GM000251 or CL_bin_27_GM001030

40. Phosphatidate transport via ABC system (n-C12:0, periplasm)
   ATP [cytosol] + H2O [cytosol] + 1,2-didodecanoyl-sn-glycerol 3-phosphate [cytosol] -> ADP [cytosol] + H+ [cytosol] + 1,2-didodecanoyl-sn-glycerol 3-phosphate [periplasm] + Phosphate [cytosol]
   Genes: CL_bin_27_GM001357 or CL_bin_27_GM001625

41. Phosphatidate transport via ABC system (n-C14:0, periplasm)
   ATP [cytosol] + H2O [cytosol] + 1,2-ditetradecanoyl-sn-glycerol 3-phosphate [cytosol] -> ADP [cytosol] + H+ [cytosol] + 1,2-ditetradecanoyl-sn-glycerol 3-phosphate [periplasm] + Phosphate [cytosol]
   Genes: CL_bin_27_GM001357 or CL_bin_27_GM001625

42. Phosphatidylethanolamine transport via ABC system (n-C12:0, periplasm)
   ATP [cytosol] + H2O [cytosol] + Phosphatidylethanolamine (didodecanoyl, n-C12:0) [cytosol] -> ADP [cytosol] + H+ [cytosol] + Phosphatidylethanolamine (didodecanoyl, n-C12:0) [periplasm] + Phosphate [cytosol]
   Genes: CL_bin_27_GM001357 or CL_bin_27_GM001625

43. Phosphatidylethanolamine transport via ABC system (n-C14:0, periplasm)
   ATP [cytosol] + H2O [cytosol] + Phosphatidylethanolamine (ditetradecanoyl, n-C14:0) [cytosol] -> ADP [cytosol] + H+ [cytosol] + Phosphatidylethanolamine (ditetradecanoyl, n-C14:0) [periplasm] + Phosphate [cytosol]
   Genes: CL_bin_27_GM001357 or CL_bin_27_GM001625

44. Phosphatidylethanolamine transport via ABC system (n-C14:1, periplasm)
   ATP [cytosol] + H2O [cytosol] + Phosphatidylethanolamine (ditetradec-7-enoyl, n-C14:1) [cytosol] -> ADP [cytosol] + H+ [cytosol] + Phosphatidylethanolamine (ditetradec-7-enoyl, n-C14:1) [periplasm] + Phosphate [cytosol]
   Genes: CL_bin_27_GM001357 or CL_bin_27_GM001625

45. Phosphatidylethanolamine transport via ABC system (n-C16:0, periplasm)
   ATP [cytosol] + H2O [cytosol] + Phosphatidylethanolamine (dihexadecanoyl, n-C16:0) [cytosol] -> ADP [cytosol] + H+ [cytosol] + Phosphatidylethanolamine (dihexadecanoyl, n-C16:0) [periplasm] + Phosphate [cytosol]
   Genes: CL_bin_27_GM001357 or CL_bin_27_GM001625

46. Phosphatidylethanolamine transport via ABC system (n-C16:1, periplasm)
   ATP [cytosol] + H2O [cytosol] + Phosphatidylethanolamine (dihexadec-9enoyl, n-C16:1) [cytosol] -> ADP [cytosol] + H+ [cytosol] + Phosphatidylethanolamine (dihexadec-9enoyl, n-C16:1) [periplasm] + Phosphate [cytosol]
   Genes: CL_bin_27_GM001357 or CL_bin_27_GM001625

47. Phosphatidylethanolamine transport via ABC system (n-C18:0, periplasm)
   ATP [cytosol] + H2O [cytosol] + Phosphatidylethanolamine (dioctadecanoyl, n-C18:0) [cytosol] -> ADP [cytosol] + H+ [cytosol] + Phosphatidylethanolamine (dioctadecanoyl, n-C18:0) [periplasm] + Phosphate [cytosol]
   Genes: CL_bin_27_GM001357 or CL_bin_27_GM001625

48. Phosphatidylethanolamine transport via ABC system (n-C18:1, periplasm)
   ATP [cytosol] + H2O [cytosol] + Phosphatidylethanolamine (dioctadec-11-enoyl, n-C18:1) [cytosol] -> ADP [cytosol] + H+ [cytosol] + Phosphatidylethanolamine (dioctadec-11-enoyl, n-C18:1) [periplasm] + Phosphate [cytosol]
   Genes: CL_bin_27_GM001357 or CL_bin_27_GM001625

49. Phosphatidylglycerol transport via ABC system (n-C12:0, periplasm)
   ATP [cytosol] + H2O [cytosol] + Phosphatidylglycerol (didodecanoyl, n-C12:0) [cytosol] -> ADP [cytosol] + H+ [cytosol] + Phosphatidylglycerol (didodecanoyl, n-C12:0) [periplasm] + Phosphate [cytosol]
   Genes: CL_bin_27_GM001357 or CL_bin_27_GM001625

50. Phosphatidylglycerol transport via ABC system (n-C14:0, periplasm)
   ATP [cytosol] + H2O [cytosol] + Phosphatidylglycerol (ditetradecanoyl, n-C14:0) [cytosol] -> ADP [cytosol] + H+ [cytosol] + Phosphatidylglycerol (ditetradecanoyl, n-C14:0) [periplasm] + Phosphate [cytosol]
   Genes: CL_bin_27_GM001357 or CL_bin_27_GM001625

51. Phosphatidylglycerol transport via ABC system (n-C14:1, periplasm)
   ATP [cytosol] + H2O [cytosol] + Phosphatidylglycerol (ditetradec-7-enoyl, n-C14:1) [cytosol] -> ADP [cytosol] + H+ [cytosol] + Phosphatidylglycerol (ditetradec-7-enoyl, n-C14:1) [periplasm] + Phosphate [cytosol]
   Genes: CL_bin_27_GM001357 or CL_bin_27_GM001625

52. Phosphatidylglycerol transport via ABC system (n-C16:0, periplasm)
   ATP [cytosol] + H2O [cytosol] + Phosphatidylglycerol (dihexadecanoyl, n-C16:0) [cytosol] -> ADP [cytosol] + H+ [cytosol] + Phosphatidylglycerol (dihexadecanoyl, n-C16:0) [periplasm] + Phosphate [cytosol]
   Genes: CL_bin_27_GM001357 or CL_bin_27_GM001625

53. Phosphatidylglycerol transport via ABC system (n-C16:1, periplasm)
   ATP [cytosol] + H2O [cytosol] + Phosphatidylglycerol (dihexadec-9-enoyl, n-C16:1) [cytosol] -> ADP [cytosol] + H+ [cytosol] + Phosphatidylglycerol (dihexadec-9-enoyl, n-C16:1) [periplasm] + Phosphate [cytosol]
   Genes: CL_bin_27_GM001357 or CL_bin_27_GM001625

54. Phosphatidylglycerol transport via ABC system (n-C18:0, periplasm)
   ATP [cytosol] + H2O [cytosol] + Phosphatidylglycerol (dioctadecanoyl, n-C18:0) [cytosol] -> ADP [cytosol] + H+ [cytosol] + Phosphatidylglycerol (dioctadecanoyl, n-C18:0) [periplasm] + Phosphate [cytosol]
   Genes: CL_bin_27_GM001357 or CL_bin_27_GM001625

55. Phosphatidylglycerol transport via ABC system (n-C18:1, periplasm)
   ATP [cytosol] + H2O [cytosol] + Phosphatidylglycerol (dioctadec-11-enoyl, n-C18:1) [cytosol] -> ADP [cytosol] + H+ [cytosol] + Phosphatidylglycerol (dioctadec-11-enoyl, n-C18:1) [periplasm] + Phosphate [cytosol]
   Genes: CL_bin_27_GM001357 or CL_bin_27_GM001625

56. Phosphatidylglycerophosphate transport via ABC system (n-C12:0, periplasm)
   ATP [cytosol] + H2O [cytosol] + Phosphatidylglycerophosphate (didodecanoyl, n-C12:0) [cytosol] -> ADP [cytosol] + H+ [cytosol] + Phosphatidylglycerophosphate (didodecanoyl, n-C12:0) [periplasm] + Phosphate [cytosol]
   Genes: CL_bin_27_GM001357 or CL_bin_27_GM001625

57. Phosphatidylglycerophosphate transport via ABC system (n-C14:0, periplasm)
   ATP [cytosol] + H2O [cytosol] + Phosphatidylglycerophosphate (ditetradecanoyl, n-C14:0) [cytosol] -> ADP [cytosol] + H+ [cytosol] + Phosphatidylglycerophosphate (ditetradecanoyl, n-C14:0) [periplasm] + Phosphate [cytosol]
   Genes: CL_bin_27_GM001357 or CL_bin_27_GM001625

58. Phosphatidylglycerophosphate transport via ABC system (n-C16:0, periplasm)
   ATP [cytosol] + H2O [cytosol] + Phosphatidylglycerophosphate (dihexadecanoyl, n-C16:0) [cytosol] -> ADP [cytosol] + H+ [cytosol] + Phosphatidylglycerophosphate (dihexadecanoyl, n-C16:0) [periplasm] + Phosphate [cytosol]
   Genes: CL_bin_27_GM001357 or CL_bin_27_GM001625

59. L-Prolinylglycine (Pro-Gly) transport via ABC system (periplasm)
   ATP [cytosol] + H2O [cytosol] + L-Prolinylglycine [periplasm] -> ADP [cytosol] + H+ [cytosol] + Phosphate [cytosol] + L-Prolinylglycine [cytosol]

60. Putrescine transport via ABC system (periplasm), EC 3.6.3.31
   ATP [cytosol] + H2O [cytosol] + Putrescine [periplasm] -> ADP [cytosol] + H+ [cytosol] + Phosphate [cytosol] + Putrescine [cytosol]
   Genes: CL_bin_27_GM000408

61. R 3 Hydroxy acid transport diffusion C40   periplasm
   (R)-3-Hydroxybutanoate [periplasm] <-> (R)-3-Hydroxybutanoate [cytosol]

62. Sulfite transport via ABC system (periplasm)
   ATP [cytosol] + H2O [cytosol] + Sulfite [periplasm] -> ADP [cytosol] + H+ [cytosol] + Phosphate [cytosol] + Sulfite [cytosol]
   Genes: CL_bin_27_GM000409

63. L-valine reversible transport via proton symport (periplasm)
   H+ [periplasm] + L-Valine [periplasm] -> H+ [cytosol] + L-Valine [cytosol]

64. Zinc transport out via antiport (periplasm)
   H+ [periplasm] + Potassium [periplasm] + Zinc [cytosol] -> H+ [cytosol] + Potassium [cytosol] + Zinc [periplasm]
   Genes: CL_bin_27_GM000137 or CL_bin_27_GM000251 or CL_bin_27_GM001030

65. Chromate transport via ABC system (periplasm)
   ATP [cytosol] + Chromate [periplasm] + H2O [cytosol] -> ADP [cytosol] + Chromate [cytosol] + H+ [cytosol] + Phosphate [cytosol]
   Genes: CL_bin_27_GM000409

66. Chromate transport out via proton antiport (cytoplasm to periplasm)
   Chromate [cytosol] + H+ [periplasm] -> Chromate [periplasm] + H+ [cytosol]
   Genes: CL_bin_27_GM000434

Genes: CL_bin_27_GM000005, CL_bin_27_GM000570, CL_bin_27_GM000137, CL_bin_27_GM000251, CL_bin_27_GM001030, CL_bin_27_GM000409, CL_bin_27_GM000434, CL_bin_27_GM001269, CL_bin_27_GM001063, CL_bin_27_GM000865, CL_bin_27_GM000455, CL_bin_27_GM000245, CL_bin_27_GM000389, CL_bin_27_GM001357, CL_bin_27_GM001625, CL_bin_27_GM000408